AGORA2 Escherichia coli DEC13A: Starch and sucrose metabolism
Organism: Escherichia coli DEC13A
27 reactions and 35 genes.

1. 1,4-beta-D-Glucan glucohydrolase (BGLA), EC 3.2.1.21
   cellobiose + H2O => 2 D-glucose  (cytosol)
   Genes: WP_000871512.1

2. beta-glucosidase (methyl-alpha-D-glucoside) (MADGBG), EC 3.2.1.21
   H2O + alpha-Methyl-D-glucoside <=> D-glucose + methanol  (cytosol)
   Genes: WP_000871512.1

3. beta-glucosidase (MBDGBG), EC 3.2.1.21
   H2O + beta-Methylglucoside <=> D-glucose + methanol  (cytosol)
   Genes: WP_000871512.1

4. Maltose phosphorylase (MLTP4), EC 2.4.1.8
   Maltose + phosphate <=> beta D-Glucose 1-phosphate + D-glucose  (cytosol)
   Genes: BE02_RS14200 and BE02_RS14200

5. alpha,alpha-Trehalose:orthophosphate beta-D-glucosyltransferase (TREGLUDR2), EC 2.4.1.64
   phosphate + Trehalose <=> beta D-Glucose 1-phosphate + D-glucose  (cytosol)
   Genes: BE02_RS14200 and BE02_RS14200

6. Sucrose:sucrose 1F-beta-D-fructosyltransferase (S1FBFRCTSLT)
   2 Sucrose <=> 1F-beta-D-Fructosylsucrose + D-glucose  (cytosol)
   Genes: WP_001297200.1 or BE02_RS16275

7. beta-glucoside kinase, cellobiose kinase (CELLBK)
   ATP + cellobiose => 6-Phospho-beta-D-glucosyl-(1,4)-D-glucose + ADP + H+  (cytosol)
   Genes: BE02_RS15450 or WP_001116594.1

8. glycogen synthase (ADPGlc) (GLCS1), EC 2.4.1.21
   ADP alpha-D-glucoside(2-) => ADP + Glycogen + H+  (cytosol)
   Genes: BE02_RS04285

9. glycogen phosphorylase (GLCP)
   Glycogen + phosphate => D-Glucose 1-phosphate  (cytosol)
   Genes: (WP_000081909.1 or BE02_RS04355) or (WP_000993455.1 or BE02_RS04290)

10. 3 phospho D glyceroyl phosphate alpha D glucose 1 phosphate 6 phosphotransferase (G16BPSi)
   3-Phospho-D-glyceroyl phosphate + D-Glucose 1-phosphate => 3-Phospho-D-glycerate + Alpha-D-Glucose 1,6-bisphosphate  (cytosol)
   Genes: BE02_RS01630

11. D Glucose 1 phosphate D glucose 1 phosphate 6 phosphotransferase irreversible (G1PPTi)
   2 D-Glucose 1-phosphate + H+ => Alpha-D-Glucose 1,6-bisphosphate + D-glucose  (cytosol)
   Genes: WP_001296796.1

12. Maltodextrin phosphorylase (maltopentaose) (MLTP1), EC 2.4.1.1
   maltopentaose + phosphate <=> D-Glucose 1-phosphate + Maltotetraose  (cytosol)
   Genes: BE02_RS04355 or WP_000081909.1

13. Maltodextrin phosphorylase (maltohexaose) (MLTP2), EC 2.4.1.1
   Maltohexaose + phosphate <=> D-Glucose 1-phosphate + maltopentaose  (cytosol)
   Genes: BE02_RS04355 or WP_000081909.1

14. Maltodextrin phosphorylase (maltoheptaose) (MLTP3), EC 2.4.1.1
   maltoheptaose + phosphate <=> D-Glucose 1-phosphate + Maltohexaose  (cytosol)
   Genes: WP_000081909.1 or BE02_RS04355

15. Amylomaltase (maltohexaose) (AMALT4), EC 2.4.1.25
   Maltose + Maltohexaose => D-glucose + maltoheptaose  (cytosol)
   Genes: BE02_RS04360

16. Amylomaltase (maltopentaose) (AMALT3), EC 2.4.1.25
   Maltose + maltopentaose => D-glucose + Maltohexaose  (cytosol)
   Genes: BE02_RS04360

17. Amylomaltase (maltotetraose) (AMALT2), EC 2.4.1.25
   Maltose + Maltotetraose => D-glucose + maltopentaose  (cytosol)
   Genes: BE02_RS04360

18. maltose-6-phosphate hydrolase (MALT6PH), EC 3.2.1.122
   H2O + Maltose 6-phosphate => D-Glucose 6-phosphate + D-glucose  (cytosol)

19. alpha,alpha-trehalose-phosphate synthase (UDP-forming) (TRE6PS), EC 2.4.1.15
   D-Glucose 6-phosphate + UDPglucose => H+ + alpha,alpha-Trehalose 6-phosphate + UDP  (cytosol)
   Genes: BE02_RS11955

20. trehalose-6-phosphate hydrolase (TRE6PH), EC 3.2.1.93
   H2O + alpha,alpha-Trehalose 6-phosphate => D-Glucose 6-phosphate + D-glucose  (cytosol)
   Genes: BE02_RS21205

21. trehalose-phosphatase (TRE6PP), EC 3.1.3.12
   H2O + alpha,alpha-Trehalose 6-phosphate => phosphate + Trehalose  (cytosol)
   Genes: WP_001295645.1 or BE02_RS11950

22. maltose trehalose isomerase (MTI), EC 5.4.99.16
   Trehalose <=> Maltose  (cytosol)
   Genes: WP_000073243.1 or BE02_RS06950

23. Amylomaltase (maltotriose) (AMALT1), EC 2.4.1.25
   Maltose + maltotriose => D-glucose + Maltotetraose  (cytosol)
   Genes: BE02_RS04360

24. Alpha-Glucosidase (MALT), EC 3.2.1.20
   H2O + Maltose => 2 D-glucose  (cytosol)
   Genes: WP_000695453.1 or BE02_RS18740 or (WP_000649014.1 or BE02_RS12150 or WP_000281541.1 or BE02_RS17270)

25. maltose O-acetyltransferase (MALTATr), EC 2.3.1.79
   Acetyl-CoA + Maltose <=> Acetyl-maltose + CoA  (cytosol)
   Genes: WP_000102578.1 or BE02_RS18450

26. Alpha, Alpha-Trehalase (TREH), EC 3.2.1.28
   H2O + Trehalose => 2 D-glucose  (cytosol)
   Genes: (WP_000934218.1 or WP_000841718.1 or BE02_RS15115) or BE02_RS03850 or (WP_000945878.1 or BE02_RS13570)

27. UDPglucose Pyrophosphohydrolase (UDPGP), EC 3.6.1.45, 3.6.1.8, 3.6.1.9
   H2O + UDPglucose => D-Glucose 1-phosphate + 2 H+ + UMP  (cytosol)
   Genes: BE02_RS18345

Genes: BE02_RS04360, WP_000871512.1, BE02_RS15450, WP_001116594.1, BE02_RS01630, WP_001296796.1, WP_000081909.1, BE02_RS04355, WP_000993455.1, BE02_RS04290, BE02_RS04285, WP_000695453.1, BE02_RS18740, WP_000649014.1, BE02_RS12150, WP_000281541.1, BE02_RS17270, WP_000102578.1, BE02_RS18450, BE02_RS14200, WP_000073243.1, BE02_RS06950, WP_001297200.1, BE02_RS16275, BE02_RS21205, WP_001295645.1, BE02_RS11950, BE02_RS11955, WP_000934218.1, WP_000841718.1, BE02_RS15115, BE02_RS03850, WP_000945878.1, BE02_RS13570, BE02_RS18345